One subsystem of YL27 (AGStecher/OMM12-Resource), a genome-scale metabolic model of an organism or community that the file does not name: 4 reactions and 2 genes.

reaction | equation | compartment | EC | gene rule | PMID
Glycerol:NAD+ oxidoreductase | NAD + Glycerol ⇌ H+ + NADH + D-Glyceraldehyde | cytosol | 1.1.1.21, 1.1.1.139 | QQR09098_1 | -
L-Leucine:2-oxoglutarate aminotransferase | 2-Oxoglutarate + L-Leucine ⇌ L-Glutamate + 4MOP | cytosol | 2.6.1.42 | QQR08259_1 | -
L-Valine:2-oxoglutarate aminotransferase | 2-Oxoglutarate + L-Valine ⇌ L-Glutamate + 3-Methyl-2-oxobutanoate | cytosol | 2.6.1.42 | QQR08259_1 | -
L-Isoleucine:2-oxoglutarate aminotransferase | 2-Oxoglutarate + L-Isoleucine ⇌ L-Glutamate + 3MOP | cytosol | 2.6.1.42 | QQR08259_1 | -

Genes: QQR09098_1, QQR08259_1

Subsystem: L-leucine degradation III